One subsystem of I3M07 (sirno/misosoup), a genome-scale metabolic model of an organism or community that the file does not name: 120 reactions and 165 genes.
The model file names no subsystems; reactions are grouped by the subsystem or pathway that their identifiers have in BiGG, VMH, KEGG or MetaCyc, so a group may be only a fragment of its pathway.

- H+ [extracellular space] + 2 Hydroxymethyl phenol [extracellular space] <=> H+ [cytosol] + 2 Hydroxymethyl phenol [cytosol]. 2  hydroxymethyl phenol transport inout via proton symport, no gene assigned.
- 4-Hydroxy-L-threonine [extracellular space] <=> 4-Hydroxy-L-threonine [periplasm]. 4-hydroxy-L-threonine transport, encoded by SEED_fig_6666666_304750_peg_69.
- Phosphoenolpyruvate [cytosol] + N-Acetyl-D-glucosamine [extracellular space] => N-Acetyl-D-glucosamine 6-phosphate [cytosol] + Pyruvate [cytosol]. N-Acetyl-D-glucosamine transport via PEP:Pyr PTS, encoded by (SEED_fig_6666666_304750_peg_1034 and SEED_fig_6666666_304750_peg_17 and SEED_fig_6666666_304750_peg_2025) or (SEED_fig_6666666_304750_peg_2025 and SEED_fig_6666666_304750_peg_2055 and SEED_fig_6666666_304750_peg_2057) or (SEED_fig_6666666_304750_peg_2055 and SEED_fig_6666666_304750_peg_2057 and SEED_fig_6666666_304750_peg_2058 and SEED_fig_6666666_304750_peg_4018).
- Adenosine [extracellular space] + H+ [extracellular space] => Adenosine [cytosol] + H+ [cytosol]. Adenosine transport in via proton symport, encoded by SEED_fig_6666666_304750_peg_3570.
- ATP [cytosol] + H2O [cytosol] + L-Alanine [extracellular space] => ADP [cytosol] + L-Alanine [cytosol] + H+ [cytosol] + Phosphate [cytosol]. L-alanine transport via ABC system, encoded by SEED_fig_6666666_304750_peg_3280 or (SEED_fig_6666666_304750_peg_117 and SEED_fig_6666666_304750_peg_3280).
- ATP [cytosol] + H2O [cytosol] + L-Arabinose [extracellular space] => ADP [cytosol] + L-Arabinose [cytosol] + H+ [cytosol] + Phosphate [cytosol]. L-arabinose transport via ABC system (EC 3.6.3.17), encoded by SEED_fig_6666666_304750_peg_350 and SEED_fig_6666666_304750_peg_351 and SEED_fig_6666666_304750_peg_352.
- Phosphoenolpyruvate [cytosol] + Arbutin [extracellular space] => Arbutin 6-phosphate [cytosol] + Pyruvate [cytosol]. Arbutin transport via PEPPyr PTS, encoded by SEED_fig_6666666_304750_peg_1034 and SEED_fig_6666666_304750_peg_17.
- ATP [cytosol] + H2O [cytosol] + L-Aspartate [extracellular space] => ADP [cytosol] + L-Aspartate [cytosol] + H+ [cytosol] + Phosphate [cytosol]. L-aspartate transport via ABC system (EC 3.6.3.21), encoded by SEED_fig_6666666_304750_peg_3080.
- L-Aspartate [extracellular space] + H+ [extracellular space] <=> L-Aspartate [cytosol] + H+ [cytosol]. L aspartate reversible transport via proton symport, encoded by SEED_fig_6666666_304750_peg_2971.
- Cadmium [cytosol] + H+ [extracellular space] + Potassium [extracellular space] => H+ [cytosol] + Potassium [cytosol] + Cadmium [extracellular space]. Cadminum transport out via antiport, no gene assigned.
- ATP [cytosol] + H2O [cytosol] + Cellobiose [extracellular space] => ADP [cytosol] + H+ [cytosol] + Phosphate [cytosol] + Cellobiose [cytosol]. Cellobiose transport via ATP transporter, encoded by (SEED_fig_6666666_304750_peg_3525 and SEED_fig_6666666_304750_peg_3527) or (SEED_fig_6666666_304750_peg_2698 and SEED_fig_6666666_304750_peg_3527 and SEED_fig_6666666_304750_peg_3528 and SEED_fig_6666666_304750_peg_364).
- ATP [cytosol] + H2O [cytosol] + Choline [extracellular space] => ADP [cytosol] + Choline [cytosol] + H+ [cytosol] + Phosphate [cytosol]. Choline transport via ABC system, encoded by SEED_fig_6666666_304750_peg_3154 or SEED_fig_6666666_304750_peg_3501.
- ATP [cytosol] + H2O [cytosol] + Choline sulfate [extracellular space] => ADP [cytosol] + H+ [cytosol] + Phosphate [cytosol] + Choline sulfate [cytosol]. Choline sulfate transport in via ABC system, encoded by SEED_fig_6666666_304750_peg_3501.
- ATP [cytosol] + H2O [cytosol] + Co2+ [extracellular space] => ADP [cytosol] + Co2+ [cytosol] + H+ [cytosol] + Phosphate [cytosol]. Cobalt transport via ABC system, encoded by SEED_fig_6666666_304750_peg_1453 or (SEED_fig_6666666_304750_peg_687 and SEED_fig_6666666_304750_peg_688).
- ATP [cytosol] + H2O [cytosol] + L-Carnitine [extracellular space] => ADP [cytosol] + L-Carnitine [cytosol] + H+ [cytosol] + Phosphate [cytosol]. L-carnitine transport via ABC system, encoded by SEED_fig_6666666_304750_peg_3154 or SEED_fig_6666666_304750_peg_3501.
- Cytosine [extracellular space] + H+ [extracellular space] => Cytosine [cytosol] + H+ [cytosol]. Cytosine transport in via proton symport, encoded by SEED_fig_6666666_304750_peg_2530 or SEED_fig_6666666_304750_peg_2655.
- Cytidine [extracellular space] + H+ [extracellular space] => Cytidine [cytosol] + H+ [cytosol]. Cytidine transport in via proton symport, encoded by SEED_fig_6666666_304750_peg_3570.
- D-Alanine [extracellular space] + H+ [extracellular space] <=> D-Alanine [cytosol] + H+ [cytosol]. D-alanine transport via proton symport, encoded by SEED_fig_6666666_304750_peg_3299.
- ATP [cytosol] + H2O [cytosol] + Cys-Gly [extracellular space] => ADP [cytosol] + Cys-Gly [cytosol] + H+ [cytosol] + Phosphate [cytosol]. Dipeptide transport via ABC system  cgly, encoded by SEED_fig_6666666_304750_peg_2177 and SEED_fig_6666666_304750_peg_2699 and SEED_fig_6666666_304750_peg_3526.
- ATP [cytosol] + H2O [cytosol] + Fe2+ [extracellular space] => ADP [cytosol] + Fe2+ [cytosol] + H+ [cytosol] + Phosphate [cytosol]. Iron (II) transport via ABC system, encoded by SEED_fig_6666666_304750_peg_1871 or SEED_fig_6666666_304750_peg_1872 or SEED_fig_6666666_304750_peg_3519.
- ATP [cytosol] + H2O [cytosol] + Fe3+ [extracellular space] => ADP [cytosol] + Fe3+ [cytosol] + H+ [cytosol] + Phosphate [cytosol]. Iron (III) transport via ABC system (EC 3.6.3.30), encoded by SEED_fig_6666666_304750_peg_222 or SEED_fig_6666666_304750_peg_804 or (SEED_fig_6666666_304750_peg_222 and SEED_fig_6666666_304750_peg_804).
- ATP [cytosol] + H2O [cytosol] + 2 Citrate [extracellular space] + Fe3+ [extracellular space] => ADP [cytosol] + 2 Citrate [cytosol] + Fe3+ [cytosol] + H+ [cytosol] + Phosphate [cytosol]. Iron  III  dicitrate transport via ABC system, encoded by SEED_fig_6666666_304750_peg_3190.
- Phosphoenolpyruvate [cytosol] + D-Fructose [extracellular space] => D-Fructose 1-phosphate [cytosol] + Pyruvate [cytosol]. D-fructose transport via PEP:Pyr PTS, encoded by SEED_fig_6666666_304750_peg_253 or SEED_fig_6666666_304750_peg_255 or (SEED_fig_6666666_304750_peg_1034 and SEED_fig_6666666_304750_peg_17) or (SEED_fig_6666666_304750_peg_1034 and SEED_fig_6666666_304750_peg_2664) or (SEED_fig_6666666_304750_peg_248 and SEED_fig_6666666_304750_peg_249) or (SEED_fig_6666666_304750_peg_1034 and SEED_fig_6666666_304750_peg_17 and SEED_fig_6666666_304750_peg_253) or (SEED_fig_6666666_304750_peg_2055 and SEED_fig_6666666_304750_peg_2057 and SEED_fig_6666666_304750_peg_2664 and SEED_fig_6666666_304750_peg_2666).
- Fumarate [extracellular space] + H+ [extracellular space] <=> Fumarate [cytosol] + H+ [cytosol]. Fumarate reversible transport via symport, encoded by SEED_fig_6666666_304750_peg_3314.
- Phosphoenolpyruvate [cytosol] + Galactitol [extracellular space] => Galactitol 1-phosphate [cytosol] + Pyruvate [cytosol]. Galactitol transport via PEP:Pyr PTS, encoded by SEED_fig_6666666_304750_peg_2055 and SEED_fig_6666666_304750_peg_2057.
- Phosphoenolpyruvate [cytosol] + D-Glucosamine [extracellular space] => D-Glucosamine 6-phosphate [cytosol] + Pyruvate [cytosol]. D-glucosamine transport via PEP:Pyr PTS, encoded by (SEED_fig_6666666_304750_peg_1034 and SEED_fig_6666666_304750_peg_17) or (SEED_fig_6666666_304750_peg_2055 and SEED_fig_6666666_304750_peg_2057).
- ATP [cytosol] + H2O [cytosol] + Gamma-butyrobetaine [extracellular space] => ADP [cytosol] + Gamma-butyrobetaine [cytosol] + H+ [cytosol] + Phosphate [cytosol]. Gamma butyrobetaine transport in via ABC system, encoded by SEED_fig_6666666_304750_peg_3501.
- ATP [cytosol] + H2O [cytosol] + D-Glucose [extracellular space] => ADP [cytosol] + D-Glucose [cytosol] + H+ [cytosol] + Phosphate [cytosol]. D-glucose transport via ABC system (EC 3.6.3.17), encoded by SEED_fig_6666666_304750_peg_2473.
- Phosphoenolpyruvate [cytosol] + D-Glucose [extracellular space] => D-Glucose 6-phosphate [cytosol] + Pyruvate [cytosol]. D-glucose transport via PEP:Pyr PTS, encoded by (SEED_fig_6666666_304750_peg_1034 and SEED_fig_6666666_304750_peg_17) or (SEED_fig_6666666_304750_peg_2055 and SEED_fig_6666666_304750_peg_2057) or (SEED_fig_6666666_304750_peg_2055 and SEED_fig_6666666_304750_peg_2057 and SEED_fig_6666666_304750_peg_2058) or (SEED_fig_6666666_304750_peg_2055 and SEED_fig_6666666_304750_peg_2057 and SEED_fig_6666666_304750_peg_2058 and SEED_fig_6666666_304750_peg_4018).
- ATP [cytosol] + H2O [cytosol] + L-Glutamine [extracellular space] => ADP [cytosol] + L-Glutamine [cytosol] + H+ [cytosol] + Phosphate [cytosol]. L-glutamine transport via ABC system (EC 3.6.3.21), encoded by (SEED_fig_6666666_304750_peg_2324 and SEED_fig_6666666_304750_peg_491) or (SEED_fig_6666666_304750_peg_3080 and SEED_fig_6666666_304750_peg_3081 and SEED_fig_6666666_304750_peg_490) or (SEED_fig_6666666_304750_peg_3081 and SEED_fig_6666666_304750_peg_3842 and SEED_fig_6666666_304750_peg_492).
- ATP [cytosol] + H2O [cytosol] + L-Glutamate [extracellular space] => ADP [cytosol] + L-Glutamate [cytosol] + H+ [cytosol] + Phosphate [cytosol]. L-glutamate transport via ABC system (EC 3.6.3.21), encoded by SEED_fig_6666666_304750_peg_3080 or (SEED_fig_6666666_304750_peg_3081 and SEED_fig_6666666_304750_peg_489).
- L-Glutamate [extracellular space] + H+ [extracellular space] <=> L-Glutamate [cytosol] + H+ [cytosol]. L glutamate transport via proton symport  reversible, encoded by SEED_fig_6666666_304750_peg_2971 or SEED_fig_6666666_304750_peg_4147.
- L-Glutamate [extracellular space] + Sodium [extracellular space] => L-Glutamate [cytosol] + Sodium [cytosol]. Na+/glutamate symport, encoded by SEED_fig_6666666_304750_peg_1521 or SEED_fig_6666666_304750_peg_2971 or SEED_fig_6666666_304750_peg_410 or SEED_fig_6666666_304750_peg_4147.
- Glycerol 3-phosphate [extracellular space] + H+ [extracellular space] => Glycerol 3-phosphate [cytosol] + H+ [cytosol]. Glycerol 3 phosphate transport in via proton symport, encoded by SEED_fig_6666666_304750_peg_1442.
- ATP [cytosol] + H2O [cytosol] + Glycine [periplasm] => ADP [cytosol] + Glycine [cytosol] + H+ [cytosol] + Phosphate [cytosol]. Glycine transport via ABC system, encoded by (SEED_fig_6666666_304750_peg_3280 and SEED_fig_6666666_304750_peg_850) or (SEED_fig_6666666_304750_peg_185 and SEED_fig_6666666_304750_peg_186 and SEED_fig_6666666_304750_peg_187 and SEED_fig_6666666_304750_peg_188).
- ATP [cytosol] + H2O [cytosol] + Glycine betaine [extracellular space] => ADP [cytosol] + Glycine betaine [cytosol] + H+ [cytosol] + Phosphate [cytosol]. Glycine betaine transport via ABC system, encoded by SEED_fig_6666666_304750_peg_3154 or SEED_fig_6666666_304750_peg_3501 or SEED_fig_6666666_304750_peg_89 or (SEED_fig_6666666_304750_peg_89 and SEED_fig_6666666_304750_peg_90).
- Glycine betaine [extracellular space] + H+ [extracellular space] <=> Glycine betaine [cytosol] + H+ [cytosol]. Glycine betaine transport via proton symport, reversible, encoded by SEED_fig_6666666_304750_peg_4207 or SEED_fig_6666666_304750_peg_788.
- ATP [cytosol] + H2O [cytosol] + Glycerol 3-phosphate [extracellular space] => ADP [cytosol] + Glycerol 3-phosphate [cytosol] + H+ [cytosol] + Phosphate [cytosol]. Sn-Glycerol 3-phosphate transport via ABC system (EC 3.6.3.20), encoded by SEED_fig_6666666_304750_peg_348 or (SEED_fig_6666666_304750_peg_350 and SEED_fig_6666666_304750_peg_3615) or (SEED_fig_6666666_304750_peg_2474 and SEED_fig_6666666_304750_peg_2475 and SEED_fig_6666666_304750_peg_2476 and SEED_fig_6666666_304750_peg_3614).
- Phosphate [cytosol] + Glycerol 3-phosphate [extracellular space] => Glycerol 3-phosphate [cytosol] + Phosphate [extracellular space]. Glycerol-3-phosphate : phosphate antiporter, encoded by SEED_fig_6666666_304750_peg_1442.
- H+ [extracellular space] + Hexadecanoate (n-C16:0) [extracellular space] => H+ [cytosol] + Hexadecanoate (n-C16:0) [cytosol]. Hexadecanoate transport via proton symport, encoded by SEED_fig_6666666_304750_peg_3911.
- H+ [periplasm] + Hexadecanoate (n-C16:0) [periplasm] => H+ [cytosol] + Hexadecanoate (n-C16:0) [cytosol]. Hexadecanoate transport via proton symport, encoded by SEED_fig_6666666_304750_peg_1651 or SEED_fig_6666666_304750_peg_2863 or SEED_fig_6666666_304750_peg_3911.
- Hg2+ [extracellular space] <=> Hg2+ [cytosol]. Mercury transport, no gene assigned.
- ATP [cytosol] + H2O [cytosol] + L-Histidine [extracellular space] => ADP [cytosol] + H+ [cytosol] + L-Histidine [cytosol] + Phosphate [cytosol]. L-histidine transport via ABC system (EC 3.6.3.21), encoded by SEED_fig_6666666_304750_peg_4040 and SEED_fig_6666666_304750_peg_4042 and SEED_fig_6666666_304750_peg_4143.
- H+ [extracellular space] + Hydroquinone [extracellular space] <=> H+ [cytosol] + Hydroquinone [cytosol]. Hydroquinone transport inout via proton symport, no gene assigned.
- ATP [cytosol] + H2O [cytosol] + L-Isoleucine [extracellular space] => ADP [cytosol] + H+ [cytosol] + L-Isoleucine [cytosol] + Phosphate [cytosol]. L-isoleucine transport via ABC system, encoded by SEED_fig_6666666_304750_peg_3280 or (SEED_fig_6666666_304750_peg_117 and SEED_fig_6666666_304750_peg_3280).
- H+ [extracellular space] + L-Isoleucine [extracellular space] <=> H+ [cytosol] + L-Isoleucine [cytosol]. L isoleucine reversible transport via proton symport, encoded by SEED_fig_6666666_304750_peg_1021 or SEED_fig_6666666_304750_peg_1085.
- ATP [cytosol] + H2O [cytosol] + Myo-Inositol [extracellular space] => ADP [cytosol] + H+ [cytosol] + Myo-Inositol [cytosol] + Phosphate [cytosol]. Inositol transport in via ABC transport, encoded by SEED_fig_6666666_304750_peg_1774.
- H+ [extracellular space] + Myo-Inositol [extracellular space] <=> H+ [cytosol] + Myo-Inositol [cytosol]. Inositol transport in via proton symport, no gene assigned.
- Potassium [extracellular space] => Potassium [cytosol]. Potassium transport via uniport (facilitated diffusion), encoded by SEED_fig_6666666_304750_peg_4105.
- ATP [cytosol] + H2O [cytosol] + Lactose [extracellular space] => ADP [cytosol] + H+ [cytosol] + Lactose [cytosol] + Phosphate [cytosol]. Lactose transport via ABC system (import), encoded by (SEED_fig_6666666_304750_peg_350 and SEED_fig_6666666_304750_peg_351) or (SEED_fig_6666666_304750_peg_3527 and SEED_fig_6666666_304750_peg_364).
- ATP [cytosol] + H2O [cytosol] + L-Cysteate [extracellular space] => ADP [cytosol] + H+ [cytosol] + Phosphate [cytosol] + L-Cysteate [cytosol]. Cysteate transport via ABC system, encoded by SEED_fig_6666666_304750_peg_3153 and SEED_fig_6666666_304750_peg_3154.
- ATP [cytosol] + H2O [cytosol] + L-Leucine [extracellular space] => ADP [cytosol] + H+ [cytosol] + L-Leucine [cytosol] + Phosphate [cytosol]. L-leucine transport via ABC system, encoded by SEED_fig_6666666_304750_peg_3280 or (SEED_fig_6666666_304750_peg_117 and SEED_fig_6666666_304750_peg_3280).
- H+ [extracellular space] + L-Leucine [extracellular space] <=> H+ [cytosol] + L-Leucine [cytosol]. L leucine reversible transport via proton symport, encoded by SEED_fig_6666666_304750_peg_1021 or SEED_fig_6666666_304750_peg_1085.
- L-Leucine [periplasm] + Sodium [periplasm] <=> L-Leucine [cytosol] + Sodium [cytosol]. L-leucine transport in via sodium symport, encoded by SEED_fig_6666666_304750_peg_1021.
- L-Lysine [cytosol] + H+ [extracellular space] => H+ [cytosol] + L-Lysine [extracellular space]. L lysine transport out via proton antiport reversible, encoded by SEED_fig_6666666_304750_peg_2561.
- L-Lactate [cytosol] + Sodium [cytosol] + 2 H+ [extracellular space] + L-Malate [extracellular space] => 2 H+ [cytosol] + L-Malate [cytosol] + L-Lactate [extracellular space] + Sodium [extracellular space]. Malate HNa lactate antiporter, encoded by SEED_fig_6666666_304750_peg_1795.
- H+ [extracellular space] + L-Malate [extracellular space] <=> H+ [cytosol] + L-Malate [cytosol]. L malate reversible transport via proton symport, encoded by SEED_fig_6666666_304750_peg_3314.
- ATP [cytosol] + H2O [cytosol] + Maltose [extracellular space] => ADP [cytosol] + H+ [cytosol] + Maltose [cytosol] + Phosphate [cytosol]. Maltose transport via ABC system (EC 3.6.3.19), encoded by SEED_fig_6666666_304750_peg_2473 or SEED_fig_6666666_304750_peg_348 or (SEED_fig_6666666_304750_peg_3965 and SEED_fig_6666666_304750_peg_722 and SEED_fig_6666666_304750_peg_723 and SEED_fig_6666666_304750_peg_724 and SEED_fig_6666666_304750_peg_725).
- ATP [cytosol] + H2O [cytosol] + Maltoheptaose [extracellular space] => ADP [cytosol] + H+ [cytosol] + Maltoheptaose [cytosol] + Phosphate [cytosol]. MALTHPabc, encoded by SEED_fig_6666666_304750_peg_2473.
- ATP [cytosol] + H2O [cytosol] + Maltohexaose [extracellular space] => ADP [cytosol] + H+ [cytosol] + Maltohexaose [cytosol] + Phosphate [cytosol]. Maltohexaose transport via ABC system, encoded by SEED_fig_6666666_304750_peg_3965 and SEED_fig_6666666_304750_peg_722 and SEED_fig_6666666_304750_peg_723 and SEED_fig_6666666_304750_peg_724 and SEED_fig_6666666_304750_peg_725.
- Phosphoenolpyruvate [cytosol] + Maltose [extracellular space] => Maltose 6'-phosphate [cytosol] + Pyruvate [cytosol]. Maltose transport via PEP:Pyr PTS, encoded by (SEED_fig_6666666_304750_peg_1034 and SEED_fig_6666666_304750_peg_17) or (SEED_fig_6666666_304750_peg_2055 and SEED_fig_6666666_304750_peg_2057 and SEED_fig_6666666_304750_peg_2058 and SEED_fig_6666666_304750_peg_3965).
- ATP [cytosol] + H2O [cytosol] + Maltotriose [extracellular space] => ADP [cytosol] + H+ [cytosol] + Maltotriose [cytosol] + Phosphate [cytosol]. Maltotriose transport via ABC system (EC 3.6.3), encoded by SEED_fig_6666666_304750_peg_3965 and SEED_fig_6666666_304750_peg_722 and SEED_fig_6666666_304750_peg_723 and SEED_fig_6666666_304750_peg_724 and SEED_fig_6666666_304750_peg_725.
- ATP [cytosol] + H2O [cytosol] + Mannobiose (beta-1,4) [extracellular space] => ADP [cytosol] + H+ [cytosol] + Phosphate [cytosol] + Mannobiose (beta-1,4) [cytosol]. Mannobiose transport via ABC transporter, encoded by (SEED_fig_6666666_304750_peg_3525 and SEED_fig_6666666_304750_peg_3527) or (SEED_fig_6666666_304750_peg_3525 and SEED_fig_6666666_304750_peg_3527 and SEED_fig_6666666_304750_peg_3529).
- Phosphoenolpyruvate [cytosol] + D-Mannose [extracellular space] => D-Mannose 6-phosphate [cytosol] + Pyruvate [cytosol]. D-mannose transport via PEP:Pyr PTS, encoded by SEED_fig_6666666_304750_peg_253 or (SEED_fig_6666666_304750_peg_2055 and SEED_fig_6666666_304750_peg_2057) or (SEED_fig_6666666_304750_peg_1034 and SEED_fig_6666666_304750_peg_17 and SEED_fig_6666666_304750_peg_253).
- ATP [cytosol] + H2O [cytosol] + Mannotriose (beta-1,4) [extracellular space] => ADP [cytosol] + H+ [cytosol] + Phosphate [cytosol] + Mannotriose (beta-1,4) [cytosol]. Mannotriose transport via ABC transporter, encoded by SEED_fig_6666666_304750_peg_3525 and SEED_fig_6666666_304750_peg_3527.
- ATP [cytosol] + H2O [cytosol] + L-Methionine [extracellular space] => ADP [cytosol] + H+ [cytosol] + L-Methionine [cytosol] + Phosphate [cytosol]. L-methionine transport via ABC system, encoded by SEED_fig_6666666_304750_peg_2324 or (SEED_fig_6666666_304750_peg_2115 and SEED_fig_6666666_304750_peg_3668) or (SEED_fig_6666666_304750_peg_3667 and SEED_fig_6666666_304750_peg_3668 and SEED_fig_6666666_304750_peg_3669).
- ATP [cytosol] + H2O [cytosol] + L Methionine S oxide [extracellular space] => ADP [cytosol] + H+ [cytosol] + Phosphate [cytosol] + L Methionine S oxide [cytosol]. L methionine S oxide transport via ABC system, encoded by SEED_fig_6666666_304750_peg_2324 or (SEED_fig_6666666_304750_peg_2115 and SEED_fig_6666666_304750_peg_3668).
- ATP [cytosol] + H2O [cytosol] + L methionine R oxide [extracellular space] => ADP [cytosol] + H+ [cytosol] + Phosphate [cytosol] + L methionine R oxide [cytosol]. L methionine R oxide transport via ABC system, encoded by SEED_fig_6666666_304750_peg_2324 or (SEED_fig_6666666_304750_peg_2115 and SEED_fig_6666666_304750_peg_3668).
- Magnesium [extracellular space] => Magnesium [cytosol]. Magnesium transport in/out via permease (no H+), encoded by SEED_fig_6666666_304750_peg_16 or SEED_fig_6666666_304750_peg_3540 or SEED_fig_6666666_304750_peg_532.
- ATP [cytosol] + H2O [cytosol] + Mn2+ [extracellular space] => ADP [cytosol] + H+ [cytosol] + Mn2+ [cytosol] + Phosphate [cytosol]. Manganese transport via ABC system (EC 3.6.3.35), encoded by SEED_fig_6666666_304750_peg_2955 or SEED_fig_6666666_304750_peg_2956.
- Phosphoenolpyruvate [cytosol] + D-Mannitol [extracellular space] => D-Mannitol 1-phosphate [cytosol] + Pyruvate [cytosol]. Mannitol transport via PEP:Pyr PTS, encoded by (SEED_fig_6666666_304750_peg_1034 and SEED_fig_6666666_304750_peg_17) or (SEED_fig_6666666_304750_peg_2055 and SEED_fig_6666666_304750_peg_2057 and SEED_fig_6666666_304750_peg_405).
- ATP [cytosol] + H2O [cytosol] + Molybdate [extracellular space] => ADP [cytosol] + H+ [cytosol] + Molybdate [cytosol] + Phosphate [cytosol]. Molybdate transport via ABC system (EC 3.6.3.29), encoded by SEED_fig_6666666_304750_peg_2592.
- ATP [cytosol] + H2O [cytosol] + Methanesulfonate [extracellular space] => ADP [cytosol] + H+ [cytosol] + Methanesulfonate [cytosol] + Phosphate [cytosol]. Methanesulfonate transport via ABC system, encoded by SEED_fig_6666666_304750_peg_3153 and SEED_fig_6666666_304750_peg_3154.
- 4 H+ [cytosol] + Sodium [cytosol] + Nicotinamide adenine dinucleotide - reduced [cytosol] + Ubiquinone-8 [cytosol] => Nicotinamide adenine dinucleotide [cytosol] + Ubiquinol-8 [cytosol] + 3 H+ [periplasm] + Sodium [periplasm]. NADH: quinone oxidoreductas, NQR-type, encoded by SEED_fig_6666666_304750_peg_3358 and SEED_fig_6666666_304750_peg_3359 and SEED_fig_6666666_304750_peg_3360 and SEED_fig_6666666_304750_peg_3361 and SEED_fig_6666666_304750_peg_3362 and SEED_fig_6666666_304750_peg_3363.
- Sodium [cytosol] + 2 H+ [extracellular space] => 2 H+ [cytosol] + Sodium [extracellular space]. Sodium proton antiporter (H:NA is 2), encoded by SEED_fig_6666666_304750_peg_1784.
- H+ [periplasm] + Ammonium [periplasm] => H+ [cytosol] + Ammonium [cytosol]. Ammonia ireversible transport (periplasm), encoded by SEED_fig_6666666_304750_peg_3516.
- ATP [cytosol] + H2O [cytosol] + Nickel [extracellular space] => ADP [cytosol] + H+ [cytosol] + Nickel [cytosol] + Phosphate [cytosol]. Nickel transport via ABC system (EC 3.6.3.24), encoded by SEED_fig_6666666_304750_peg_222 or SEED_fig_6666666_304750_peg_363 or (SEED_fig_6666666_304750_peg_2177 and SEED_fig_6666666_304750_peg_2868).
- H+ [extracellular space] + Octadecanoate (n-C18:0) [extracellular space] => H+ [cytosol] + Octadecanoate (n-C18:0) [cytosol]. Octadecanoate transport via proton symport, encoded by SEED_fig_6666666_304750_peg_3911.
- H+ [periplasm] + Octadecanoate (n-C18:0) [periplasm] => H+ [cytosol] + Octadecanoate (n-C18:0) [cytosol]. Octadecanoate transport via proton symport, encoded by SEED_fig_6666666_304750_peg_3913.
- H+ [periplasm] + Octadecenoate (n-C18:1) [periplasm] => H+ [cytosol] + Octadecenoate (n-C18:1) [cytosol]. Octadecenoate transport via proton symport, encoded by SEED_fig_6666666_304750_peg_3913.
- Phthiocerol dimycocerosate A (Mtb) [cytosol] => Phthiocerol dimycocerosate A (Mtb) [extracellular space]. Pdima translocase, no gene assigned.
- ATP [cytosol] + H2O [cytosol] + Phosphate [extracellular space] => ADP [cytosol] + H+ [cytosol] + 2 Phosphate [cytosol]. Phosphate transport via ABC system (EC 3.6.3.27), encoded by SEED_fig_6666666_304750_peg_3203 or SEED_fig_6666666_304750_peg_712 or (SEED_fig_6666666_304750_peg_709 and SEED_fig_6666666_304750_peg_710 and SEED_fig_6666666_304750_peg_711 and SEED_fig_6666666_304750_peg_712).
- 3 Sodium [extracellular space] + Phosphate [extracellular space] => 3 Sodium [cytosol] + Phosphate [cytosol]. Phosphate transport in/out via three Na+ symporter, encoded by SEED_fig_6666666_304750_peg_1038.
- ATP [cytosol] + H2O [cytosol] + L-Proline [extracellular space] => ADP [cytosol] + H+ [cytosol] + Phosphate [cytosol] + L-Proline [cytosol]. L-proline transport via ABC system, encoded by SEED_fig_6666666_304750_peg_1774 or SEED_fig_6666666_304750_peg_3154 or (SEED_fig_6666666_304750_peg_89 and SEED_fig_6666666_304750_peg_90) or (SEED_fig_6666666_304750_peg_1290 and SEED_fig_6666666_304750_peg_1291 and SEED_fig_6666666_304750_peg_1292).
- ATP [cytosol] + H2O [cytosol] + Putrescine [extracellular space] => ADP [cytosol] + H+ [cytosol] + Phosphate [cytosol] + Putrescine [cytosol]. Putrescine transport via ABC system (EC 3.6.3.31), encoded by SEED_fig_6666666_304750_peg_3050 or SEED_fig_6666666_304750_peg_483 or (SEED_fig_6666666_304750_peg_483 and SEED_fig_6666666_304750_peg_485) or (SEED_fig_6666666_304750_peg_130 and SEED_fig_6666666_304750_peg_132 and SEED_fig_6666666_304750_peg_133 and SEED_fig_6666666_304750_peg_134).
- Putrescine [cytosol] + Agmatine [periplasm] <=> Agmatine [cytosol] + Putrescine [periplasm]. Agmatine/putrescine antiporter (periplasm), encoded by SEED_fig_6666666_304750_peg_384.
- H+ [extracellular space] + Raffinose [extracellular space] => H+ [cytosol] + Raffinose [cytosol]. Raffinose transport in via proton symport, no gene assigned.
- ATP [cytosol] + H2O [cytosol] + L-Rhamnose [extracellular space] => ADP [cytosol] + H+ [cytosol] + Phosphate [cytosol] + L-Rhamnose [cytosol]. L-rhamnose transport (ATP-dependent), encoded by SEED_fig_6666666_304750_peg_2177 and SEED_fig_6666666_304750_peg_2699 and SEED_fig_6666666_304750_peg_3525.
- 3 H+ [cytosol] + Nicotinamide adenine dinucleotide [cytosol] + Ferredoxin (reduced form 4:2) [cytosol] => Nicotinamide adenine dinucleotide - reduced [cytosol] + 2 H+ [extracellular space] + Ferredoxin (oxidized form 4:2) [cytosol]. Ferredoxin:NAD oxidoreductase ( 2 protons traslocation), encoded by SEED_fig_6666666_304750_peg_1776 and SEED_fig_6666666_304750_peg_1777 and SEED_fig_6666666_304750_peg_1778 and SEED_fig_6666666_304750_peg_3960 and SEED_fig_6666666_304750_peg_3961.
- Phosphoenolpyruvate [cytosol] + Salicin [extracellular space] => Pyruvate [cytosol] + Salicin 6-phosphate [cytosol]. Salicin transport via PEP:Pyr PTS, encoded by SEED_fig_6666666_304750_peg_1034 and SEED_fig_6666666_304750_peg_17.
- ATP [cytosol] + H2O [cytosol] + L-Serine [periplasm] => ADP [cytosol] + H+ [cytosol] + Phosphate [cytosol] + L-Serine [cytosol]. L-serine transport via ABC system (periplasm), encoded by SEED_fig_6666666_304750_peg_3280 and SEED_fig_6666666_304750_peg_850.
- H+ [extracellular space] + L-Serine [extracellular space] <=> H+ [cytosol] + L-Serine [cytosol]. L serine reversible transport via proton symport, encoded by SEED_fig_6666666_304750_peg_1371.
- H+ [extracellular space] + Sulfate [extracellular space] => H+ [cytosol] + Sulfate [cytosol]. Sulfate transport in via proton symport, encoded by SEED_fig_6666666_304750_peg_1365.
- ATP [cytosol] + H2O [cytosol] + Spermidine [extracellular space] => ADP [cytosol] + H+ [cytosol] + Phosphate [cytosol] + Spermidine [cytosol]. Spermidine transport via ABC system (EC 3.6.3.31), encoded by SEED_fig_6666666_304750_peg_3050 or (SEED_fig_6666666_304750_peg_2575 and SEED_fig_6666666_304750_peg_3050) or (SEED_fig_6666666_304750_peg_483 and SEED_fig_6666666_304750_peg_485) or (SEED_fig_6666666_304750_peg_130 and SEED_fig_6666666_304750_peg_132 and SEED_fig_6666666_304750_peg_133 and SEED_fig_6666666_304750_peg_134).
- Sulfur [extracellular space] <=> Sulfur [cytosol]. Sulfur diffusion, spontaneous (no gene).
- H+ [cytosol] + Succinate [cytosol] => H+ [extracellular space] + Succinate [extracellular space]. Succinate efflux via proton symport, encoded by SEED_fig_6666666_304750_peg_3018.
- Phosphoenolpyruvate [cytosol] + Sucrose [extracellular space] => Pyruvate [cytosol] + Sucrose 6-phosphate [cytosol]. Sucrose transport via PEP:Pyr PTS, encoded by SEED_fig_6666666_304750_peg_290 or (SEED_fig_6666666_304750_peg_1034 and SEED_fig_6666666_304750_peg_17) or (SEED_fig_6666666_304750_peg_2055 and SEED_fig_6666666_304750_peg_2057 and SEED_fig_6666666_304750_peg_2058).
- ATP [cytosol] + H2O [cytosol] + Sucrose [periplasm] => ADP [cytosol] + H+ [cytosol] + Phosphate [cytosol] + Sucrose [cytosol]. Sucrose ABC transporter (periplasm), encoded by SEED_fig_6666666_304750_peg_348 and SEED_fig_6666666_304750_peg_3616.
- ATP [cytosol] + H2O [cytosol] + Sulfate [extracellular space] => ADP [cytosol] + H+ [cytosol] + Phosphate [cytosol] + Sulfate [cytosol]. Sulfate transport via ABC system (EC 3.6.3.25), encoded by SEED_fig_6666666_304750_peg_2591 or SEED_fig_6666666_304750_peg_2592 or SEED_fig_6666666_304750_peg_483 or (SEED_fig_6666666_304750_peg_2053 and SEED_fig_6666666_304750_peg_2591).
- ATP [cytosol] + H2O [cytosol] + Taurine [extracellular space] => ADP [cytosol] + H+ [cytosol] + Phosphate [cytosol] + Taurine [cytosol]. Taurine transport via ABC system (EC 3.6.3.36), encoded by SEED_fig_6666666_304750_peg_3153 and SEED_fig_6666666_304750_peg_3154.
- ATP [cytosol] + H2O [cytosol] + Thiamin [extracellular space] => ADP [cytosol] + H+ [cytosol] + Phosphate [cytosol] + Thiamin [cytosol]. Thiamine transport via ABC system, encoded by SEED_fig_6666666_304750_peg_11 and SEED_fig_6666666_304750_peg_12 and SEED_fig_6666666_304750_peg_13.
- H+ [extracellular space] + Thymidine [extracellular space] => H+ [cytosol] + Thymidine [cytosol]. Thymidine transport in via proton symport, encoded by SEED_fig_6666666_304750_peg_3570.
- H+ [extracellular space] + L-Threonine [extracellular space] <=> H+ [cytosol] + L-Threonine [cytosol]. L threonine reversible transport via proton symport, encoded by SEED_fig_6666666_304750_peg_894.
- ATP [cytosol] + H2O [cytosol] + Trehalose [extracellular space] => ADP [cytosol] + H+ [cytosol] + Phosphate [cytosol] + Trehalose [cytosol]. Trehalose  transport via ABC system, encoded by SEED_fig_6666666_304750_peg_2473.
- Phosphoenolpyruvate [cytosol] + Trehalose [extracellular space] => Pyruvate [cytosol] + Alpha,alpha'-Trehalose 6-phosphate [cytosol]. Trehalose transport via PEP:Pyr PTS (EC 2.7.1.69), encoded by (SEED_fig_6666666_304750_peg_1034 and SEED_fig_6666666_304750_peg_17) or (SEED_fig_6666666_304750_peg_2055 and SEED_fig_6666666_304750_peg_2057 and SEED_fig_6666666_304750_peg_2058 and SEED_fig_6666666_304750_peg_3673).
- ATP [cytosol] + H2O [cytosol] + Thiosulfate [extracellular space] => ADP [cytosol] + H+ [cytosol] + Phosphate [cytosol] + Thiosulfate [cytosol]. Thiosulfate transport via ABC system (EC 3.6.3.25), encoded by SEED_fig_6666666_304750_peg_2591 or SEED_fig_6666666_304750_peg_2592 or SEED_fig_6666666_304750_peg_483.
- H+ [extracellular space] + Tetradecanoate (n-C14:0) [extracellular space] => H+ [cytosol] + Tetradecanoate (n-C14:0) [cytosol]. Tetradecanoate transport via proton symport, encoded by SEED_fig_6666666_304750_peg_3911.
- H+ [extracellular space] + L-Tyrosine [extracellular space] <=> H+ [cytosol] + L-Tyrosine [cytosol]. L tyrosine reversible transport via proton symport, encoded by SEED_fig_6666666_304750_peg_2823.
- H+ [extracellular space] + Uracil [extracellular space] => H+ [cytosol] + Uracil [cytosol]. Uracil transport in via proton symport, encoded by SEED_fig_6666666_304750_peg_3731.
- ATP [cytosol] + H2O [cytosol] + L-Valine [extracellular space] => ADP [cytosol] + H+ [cytosol] + Phosphate [cytosol] + L-Valine [cytosol]. L-valine transport via ABC system, encoded by SEED_fig_6666666_304750_peg_3280 or (SEED_fig_6666666_304750_peg_117 and SEED_fig_6666666_304750_peg_3280).
- H+ [extracellular space] + L-Valine [extracellular space] <=> H+ [cytosol] + L-Valine [cytosol]. L valine reversible transport via proton symport, encoded by SEED_fig_6666666_304750_peg_1021 or SEED_fig_6666666_304750_peg_1085.
- H+ [extracellular space] + Xanthine [extracellular space] => H+ [cytosol] + Xanthine [cytosol]. Xanthine transport in via proton symport, encoded by SEED_fig_6666666_304750_peg_321.
- ATP [cytosol] + H2O [cytosol] + D-Xylose [extracellular space] => ADP [cytosol] + H+ [cytosol] + Phosphate [cytosol] + D-Xylose [cytosol]. D-xylose transport via ABC system, encoded by SEED_fig_6666666_304750_peg_162 or SEED_fig_6666666_304750_peg_2473 or SEED_fig_6666666_304750_peg_364 or (SEED_fig_6666666_304750_peg_2177 and SEED_fig_6666666_304750_peg_2699 and SEED_fig_6666666_304750_peg_3525).
- ATP [cytosol] + H2O [cytosol] + Zinc [extracellular space] => ADP [cytosol] + H+ [cytosol] + Phosphate [cytosol] + Zinc [cytosol]. Zinc transport via ABC system (EC 3.6.3.5), encoded by SEED_fig_6666666_304750_peg_2955 or SEED_fig_6666666_304750_peg_2956 or SEED_fig_6666666_304750_peg_2957 or SEED_fig_6666666_304750_peg_4251.
- ATP [cytosol] + H2O [cytosol] + R Acetoin [extracellular space] => ADP [cytosol] + H+ [cytosol] + Phosphate [cytosol] + R Acetoin [cytosol]. Acetoin transport via ABC system, encoded by SEED_fig_6666666_304750_peg_2498 and SEED_fig_6666666_304750_peg_448 and SEED_fig_6666666_304750_peg_737.
- ATP [cytosol] + H2O [cytosol] + R Acetoin [cytosol] => ADP [cytosol] + H+ [cytosol] + Phosphate [cytosol] + R Acetoin [extracellular space]. Acetoin efflux  via ABC system, encoded by SEED_fig_6666666_304750_peg_2498 and SEED_fig_6666666_304750_peg_448 and SEED_fig_6666666_304750_peg_737.
- Formate [extracellular space] + H+ [extracellular space] => Formate [cytosol] + H+ [cytosol]. Formate transport in via proton symport, encoded by SEED_fig_6666666_304750_peg_1232 or SEED_fig_6666666_304750_peg_2977.
- Formate [cytosol] => Formate [extracellular space]. Formate transport via diffusion, encoded by SEED_fig_6666666_304750_peg_1232.
- ATP [cytosol] + H2O [cytosol] + D-Ribose [extracellular space] => ADP [cytosol] + H+ [cytosol] + Phosphate [cytosol] + D-Ribose [cytosol]. D-ribose transport via ABC system (EC 3.6.3.17), encoded by SEED_fig_6666666_304750_peg_2473 or SEED_fig_6666666_304750_peg_344 or (SEED_fig_6666666_304750_peg_162 and SEED_fig_6666666_304750_peg_605) or (SEED_fig_6666666_304750_peg_2691 and SEED_fig_6666666_304750_peg_2692 and SEED_fig_6666666_304750_peg_2693 and SEED_fig_6666666_304750_peg_2694).
- ATP [cytosol] + H2O [cytosol] + D-Ribose [cytosol] => ADP [cytosol] + H+ [cytosol] + Phosphate [cytosol] + D-Ribose [extracellular space]. D ribose transport out via ABC system, encoded by SEED_fig_6666666_304750_peg_344.

Subsystem: Transport